Cell wall biosynthesis in Enterococcus faecium UAA945
Subsystem of AGORA2 Enterococcus faecium UAA945, a genome-scale metabolic model of Enterococcus faecium UAA945, version 2.01. It holds 57 reactions and 26 genes.

- N-Acetyl-beta-D-mannosaminyl-1,4-N-acetyl-D- glucosaminyldiphosphoundecaprenol + 45 CDPglycerol <-> 45 CMP + 45 H+ + Prenol-45n teichoic acid in the cytosol. CDP-glycerol polyglycerophosphate glycerophosphotransferase, no gene assigned.
- 45 D-alanine + 45 ATP + Prenol-45n teichoic acid -> 45 AMP + 45 H2O + 45 Diphosphate + Prenol-45n teichoic acid-alanine substituted in the cytosol. D-alanine-polyphosphoribitol ligase, encoded by (SSQ_RS08735 or SSQ_RS08740) and SSQ_RS08755 and SSQ_RS08750 and SSQ_RS08745.
- Peptidoglycan polymer (n-1 subunits) + Prenol-45n teichoic acid-alanine substituted <-> glycerol teichoic acid (n=45), linked, D-ala substituted + Undecaprenyl phosphate in the cytosol. Teichoic acid D-alanine substituted export, encoded by (SSQ_RS16690 or SSQ_RS15380) and SSQ_RS15385.
- UDP-N-acetyl-alpha-D-glucosamine(2-) + Undecaprenyl phosphate -> UMP + Undecaprenyl diphospho N-acetyl-glucosamine in the cytosol. UDP-N-acetylglucosamine:undecaprenylphosphate N-acetylglucosamine -1-phosphate transferase (EC 2.7.8.33), encoded by SSQ_RS15435.
- H2O + 30 UDP-N-acetyl-D-galactosamine(2-) + 30 UDPglucose <-> minor teichoic acid (acetylgalactosamine glucose phosphate, n=30) + 30 UDP + 30 UMP in the cytosol. Minor teichoic acid synthesis (n=30), no gene assigned.
- UDP-N-acetylmuramoyl-L-alanyl-gamma-D-glutamyl-L-lysyl-D-alanyl-D-alanine + Undecaprenyl phosphate -> Undecaprenyl-diphospho-N-acetylmuramoyl-L-alanyl-gamma-D-glutamyl-L-lysyl-D-alanyl-D-alanine + UMP in the cytosol. phospho-N-acetylmuramoyl-pentapeptide-transferase (gamma-glutamate) (EC 2.7.8.13), encoded by SSQ_RS08955.
- Undecaprenyl-diphospho-N-acetylmuramoyl-L-alanyl-gamma-D-glutamyl-L-lysyl-D-alanyl-D-alanine + UDP-N-acetyl-alpha-D-glucosamine(2-) -> H+ + Undecaprenyl-diphospho-N-acetylmuramoyl-(N-acetylglucosamine)-L-alanyl-gamma-D-glutamyl-L-lysyl-D-alanyl-D-alanine + UDP in the cytosol. UDP-N-acetylglucosamine-N-acetylmuramyl-(pentapeptide)pyrophosphoryl-undecaprenol N-acetylglucosamine transferase (EC 2.4.1.227), encoded by SSQ_RS08965.
- ATP + Ammonium + Undecaprenyl-diphospho-N-acetylmuramoyl-(N-acetylglucosamine)-L-alanyl-gamma-D-glutamyl-L-lysyl-D-alanyl-D-alanine -> ADP + H+ + phosphate + Undecaprenyl-diphospho-N-acetylmuramoyl-(N-acetylglucosamine)-L-alanyl-D-isoglutaminyl-L-lysyl-D-alanyl-D-alanine in the cytosol. glutamine synthetase (uaaGgla) (EC 6.3.1.2), encoded by SSQ_RS08575.
- Undecaprenyl phosphate + UDP-N-acetylmuramoyl-L-alanyl-D-glutamyl-meso-2,6-diaminopimeloyl-D-alanyl-D-alanine -> Undecaprenyl-diphospho-N-acetylmuramoyl-L-alanyl-D-glutamyl-meso-2,6-diaminopimeloyl-D-alanyl-D-alanine + UMP in the cytosol. phospho-N-acetylmuramoyl-pentapeptide-transferase (meso-2,6-diaminopimelate) (EC 2.7.8.13), encoded by SSQ_RS08955.
- UDP-N-acetyl-alpha-D-glucosamine(2-) + Undecaprenyl-diphospho-N-acetylmuramoyl-L-alanyl-D-glutamyl-meso-2,6-diaminopimeloyl-D-alanyl-D-alanine -> H+ + Undecaprenyl-diphospho-N-acetylmuramoyl-(N-acetylglucosamine)-L-ala-D-glu-meso-2,6-diaminopimeloyl-D-ala-D-ala + UDP in the cytosol. UDP-N-acetylglucosamine-N-acetylmuramyl-(pentapeptide)pyrophosphoryl-undecaprenol N-acetylglucosamine transferase (EC 2.4.1.227), encoded by SSQ_RS08965.
- ATP + Ammonium + Undecaprenyl-diphospho-N-acetylmuramoyl-(N-acetylglucosamine)-L-ala-D-glu-meso-2,6-diaminopimeloyl-D-ala-D-ala -> ADP + H+ + phosphate + Undecaprenyl-diphospho-N-acetylmuramoyl-(N-acetylglucosamine)-L-alanyl-D-glutaminyl-meso-2,6-diaminopimeloyl-D-alanyl-D-alanine in the cytosol. glutamine synthetase (uaagmda) (EC 6.3.1.2), encoded by SSQ_RS08575.
- Peptidoglycan polymer (n-1 subunits) + H+ + Undecaprenyl-diphospho-N-acetylmuramoyl-(N-acetylglucosamine)-L-ala-D-glu-meso-2,6-diaminopimeloyl-D-ala-D-ala -> Peptidoglycan polymer (n subunits) + CO2 + Undecaprenyl diphosphate in the cytosol. Peptidoglycan subunit synthesis, encoded by SSQ_RS10515 or SSQ_RS16025 or SSQ_RS13290.
- H2O + Undecaprenyl diphosphate -> H+ + phosphate + Undecaprenyl phosphate in the cytosol. undecaprenyl-diphosphatase (EC 3.6.1.27), encoded by SSQ_RS13645.
- Peptidoglycan polymer (n-1 subunits) + Prenol-45n teichoic acid-glucose substituted <-> glycerol teichoic acid (n=45), linked, glucose substituted + Undecaprenyl phosphate in the cytosol. Teichoic acid glucose substituted export, encoded by SSQ_RS15385 and (SSQ_RS16690 or SSQ_RS15380).
- Peptidoglycan polymer (n-1 subunits) + Prenol-45n teichoic acid <-> glycerol teichoic acid (n=45), linked, unsubstituted + Undecaprenyl phosphate in the cytosol. Teichoic acid unsubstituted export, encoded by SSQ_RS15385 and (SSQ_RS16690 or SSQ_RS15380).
- Prenol-45n teichoic acid + 45 UDPglucose <-> 45 H+ + Prenol-45n teichoic acid-glucose substituted + 45 UDP in the cytosol. Polyglycerol-phosphate alpha-glucosyltransferase, no gene assigned.
- Acetyl-CoA + D-Glucosamine 1-phosphate -> N-Acetyl-D-glucosamine 1-phosphate + CoA + H+ in the cytosol. glucosamine-1-phosphate N-acetyltransferase (EC 2.3.1.157), encoded by 1157488.3.864_5_4.peg.
- ATP + Ammonium + Undecaprenyl-diphospho-N-acetylmuramoyl-(N-acetylglucosamine)-L-alanyl-D-glutamyl-L-lysyl-D-alanyl-D-alanine -> ADP + H+ + phosphate + Undecaprenyl-diphospho-N-acetylmuramoyl-(N-acetylglucosamine)-L-alanyl-D-glutaminyl-L-lysyl-D-alanyl-D-alanine in the cytosol. glutamine synthetase (uaaAgld) (EC 6.3.1.2), encoded by SSQ_RS08575.
- Glycerol 3-phosphate + fa6coa,Iso-C16:0 CoA Isohexadecanoyl-CoA <-> 1-hexadecanoyl-sn-glycerol 3-phosphate + CoA in the cytosol. Hexadecanoyl(palmitoyl)-glycerol-3-phosphate O-acyltransferase, encoded by SSQ_RS14180 and SSQ_RS04230.
- 1,2-Diisoheptadecanoyl-sn-glycerol + UDPglucose <-> H+ + Monoglucosyl-1,2 diisoheptadecanoylglycerol + UDP in the cytosol. isoheptadecanoyl-UDP-glucosyltransferase (monoglucosyl), no gene assigned.
- Monoglucosyl-1,2 diisoheptadecanoylglycerol + UDPglucose <-> Diglucosyl-1,2 diisoheptadecanoylglycerol + H+ + UDP in the cytosol. isoheptadecanoyl-UDP-glucosyltransferase (diglucosyl), no gene assigned.
- 24 CDPglycerol + Diglucosyl-1,2 diisoheptadecanoylglycerol <-> 24 CMP + 24 H+ + Isoheptadecanoyllipoteichoic acid (n=24), linked, unsubstituted in the cytosol. isoheptadecanoyl-lipoteichoic acid synthesis (n=24), linked, unsubstituted (EC 2.7.8.12), no gene assigned.
- Isoheptadecanoyllipoteichoic acid (n=24), linked, unsubstituted + 24 UDPglucose <-> 24 H+ + Isoheptadecanoyllipoteichoic acid (n=24), linked, glucose substituted + 24 UDP in the cytosol. Isoheptadecanoyl-lipoteichoic acid synthesis n=24 linked glucose substituted, no gene assigned.
- 24 D-alanine + 24 ATP + Isoheptadecanoyllipoteichoic acid (n=24), linked, unsubstituted -> 24 AMP + 24 H2O + Isoheptadecanoyllipoteichoic acid (n=24), linked, D-alanine substituted + 24 Diphosphate in the cytosol. Isoheptadecanoyl-lipoteichoic acid synthesis n=24 unlinked D-alanine substituted, encoded by SSQ_RS08755.
- Isoheptadecanoyllipoteichoic acid (n=24), linked, unsubstituted + 24 UDP-N-acetyl-alpha-D-glucosamine(2-) <-> 24 H+ + Isoheptadecanoyllipoteichoic acid (n=24), linked, N-acetyl-D-glucosamine + 24 UDP in the cytosol. isoheptadecanoyl-lipoteichoic acid synthesis (n=24), linked, N-acetylglucosamine substituted (EC 2.7.8.-), encoded by SSQ_RS15435.
- D-Glucosamine 1-phosphate <-> D-Glucosamine 6-phosphate in the cytosol. phosphoglucosamine mutase (EC 5.4.2.10), encoded by 1157488.3.180_3.peg or 1157488.3.1831_3.peg.
- Glycerol 3-phosphate + Stearoyl-CoA (n-C18:0CoA) -> 1-octadecanoyl-sn-glycerol 3-phosphate + CoA in the cytosol. Stearoyl-glycerol-3-phosphate O-acyltransferase, encoded by SSQ_RS14180 and SSQ_RS04230.
- 1,2-Diacyl-sn-glycerol (dioctadecanoyl, n-C18:0) + UDPglucose -> H+ + Monoglucosyl-1,2 distearoylglycerol + UDP in the cytosol. Stearoyl-UDP-glucosyltransferase monoglucosyl, no gene assigned.
- Monoglucosyl-1,2 distearoylglycerol + UDPglucose -> Diglucosyl-1,2 distearoylglycerol + H+ + UDP in the cytosol. Stearoyl-UDP-glucosyltransferase diglucosyl, no gene assigned.
- 24 CDPglycerol + Diglucosyl-1,2 distearoylglycerol <-> 24 CMP + 24 H+ + Stearoyllipoteichoic acid (n=24), linked, unsubstituted in the cytosol. stearoyl-lipoteichoic acid synthesis (n=24), linked, unsubstituted (EC 2.7.8.12), no gene assigned.
- Stearoyllipoteichoic acid (n=24), linked, unsubstituted + 24 UDPglucose <-> 24 H+ + Stearoyllipoteichoic acid (n=24), linked, glucose substituted + 24 UDP in the cytosol. Stearoyl-lipoteichoic acsd synthesis n=24 linked glucose substituted, no gene assigned.
- 24 D-alanine + 24 ATP + Stearoyllipoteichoic acid (n=24), linked, unsubstituted -> 24 AMP + 24 H2O + 24 Diphosphate + Stearoyllipoteichoic acid (n=24), linked, D-alanine substituted in the cytosol. Stearoyl-lipoteichoic acid synthesis n=24 unlinked D-alanine substituted, encoded by SSQ_RS08755.
- Stearoyllipoteichoic acid (n=24), linked, unsubstituted + 24 UDP-N-acetyl-alpha-D-glucosamine(2-) <-> 24 H+ + Stearoyllipoteichoic acid (n=24), linked, N-acetyl-D-glucosamine + 24 UDP in the cytosol. stearoyl-lipoteichoic acid synthesis (n=24), linked, N-acetylglucosamine substituted (EC 2.7.8.-), encoded by SSQ_RS15435.
- Glycerol 3-phosphate + Tetradecanoyl-CoA (n-C14:0CoA) <-> 1-tetradecanoyl-sn-glycerol 3-phosphate + CoA in the cytosol. Tetradecanoyl-CoA(myristoyl)-glycerol-3-phosphate O-acyltransferase, encoded by SSQ_RS04230 and SSQ_RS14180.
- dTDP-4-dehydro-6-deoxy-alpha-D-glucose(2-) -> dTDP-4-dehydro-6-deoxy-L-mannose(2-) in the cytosol. DTDP-4-Dehydrorhamnose 3, 5-Epimerase (EC 5.1.3.13), encoded by SSQ_RS15410.
- 24 CDPglycerol + Diglucosyl-1,2 dianteisoheptadecanoylglycerol <-> Anteisoheptadecanoyllipoteichoic acid (n=24), linked, unsubstituted + 24 CMP + 24 H+ in the cytosol. anteisoheptadecanoyl-lipoteichoic acid synthesis (n=24), linked, unsubstituted (EC 2.7.8.12), no gene assigned.
- Anteisoheptadecanoyllipoteichoic acid (n=24), linked, unsubstituted + 24 UDPglucose <-> Anteisoheptadecanoyllipoteichoic acid (n=24), linked, glucose substituted + 24 H+ + 24 UDP in the cytosol. Anteisoheptadecanoyl-lipoteichoic acid synthesis n=24 linked glucose substituted, no gene assigned.
- Anteisoheptadecanoyllipoteichoic acid (n=24), linked, unsubstituted + 24 D-alanine + 24 ATP -> Anteisoheptadecanoyllipoteichoic acid (n=24), linked, D-alanine substituted + 24 AMP + 24 H2O + 24 Diphosphate in the cytosol. Anteisoheptadecanoyl-lipoteichoic acid synthesis n=24 unlinked D-alanine substituted, encoded by SSQ_RS08755.
- Anteisoheptadecanoyllipoteichoic acid (n=24), linked, unsubstituted + 24 UDP-N-acetyl-alpha-D-glucosamine(2-) <-> Anteisoheptadecanoyllipoteichoic acid (n=24), linked, N-acetyl-D-glucosamine + 24 H+ + 24 UDP in the cytosol. anteisoheptadecanoyl-lipoteichoic acid synthesis (n=24), linked, N-acetylglucosamine substituted (EC 2.7.8.-), encoded by SSQ_RS15435.
- 24 D-alanine + 24 ATP + Myristoyllipoteichoic acid (n=24), linked, unsubstituted -> 24 AMP + 24 H2O + Myristoyllipoteichoic acid (n=24), linked, D-alanine substituted + 24 Diphosphate in the cytosol. Myristoyl-lipoteichoic acid synthesis n=24 unlinked D-alanine substituted, encoded by SSQ_RS08755.
- 24 D-alanine + 24 ATP + Palmitoyllipoteichoic acid (n=24), linked, unsubstituted -> 24 AMP + 24 H2O + Palmitoyllipoteichoic acid (n=24), linked, D-alanine substituted + 24 Diphosphate in the cytosol. Palmitoyl-lipoteichoic acid synthesis n=24 unlinked D-alanine substituted, encoded by SSQ_RS08755.
- Anteisopentadecanoyllipoteichoic acid (n=24), linked, unsubstituted + 24 D-alanine + 24 ATP -> Anteisopentadecanoyllipoteichoic acid (n=24), linked, D-alanine substituted + 24 AMP + 24 H2O + 24 Diphosphate in the cytosol. Anteisopentadecanoyl-lipoteichoic acid synthesis n=24 unlinked D-alanine substituted, encoded by SSQ_RS08755.
- 24 D-alanine + 24 ATP + Isotetradecanoyllipoteichoic acid (n=24), linked, unsubstituted -> 24 AMP + 24 H2O + Isotetradecanoyllipoteichoic acid (n=24), linked, D-alanine substituted + 24 Diphosphate in the cytosol. Isotetradecanoyl-lipoteichoic acid synthesis n=24 unlinked D-alanine substituted, encoded by SSQ_RS08755.
- 24 D-alanine + 24 ATP + Isopentadecanoyllipoteichoic acid (n=24), linked, unsubstituted -> 24 AMP + 24 H2O + Isopentadecanoyllipoteichoic acid (n=24), linked, D-alanine substituted + 24 Diphosphate in the cytosol. Isopentadecanoyl-lipoteichoic acid synthesis n=24 unlinked D-alanine substituted, encoded by SSQ_RS08755.
- 24 D-alanine + 24 ATP + Isohexadecanoyllipoteichoic acid (n=24), linked, unsubstituted -> 24 AMP + 24 H2O + Isohexadecanoyllipoteichoic acid (n=24), linked, D-alanine substituted + 24 Diphosphate in the cytosol. Isohexadecanoyl-lipoteichoic acid synthesis n=24 unlinked D-alanine substituted, encoded by SSQ_RS08755.
- Myristoyllipoteichoic acid (n=24), linked, unsubstituted + 24 UDP-N-acetyl-alpha-D-glucosamine(2-) <-> 24 H+ + Myristoyllipoteichoic acid (n=24), linked, N-acetyl-D-glucosamine + 24 UDP in the cytosol. myristoyl-lipoteichoic acid synthesis (n=24), linked, N-acetylglucosamine substituted (EC 2.7.8.-), encoded by SSQ_RS15435.
- Palmitoyllipoteichoic acid (n=24), linked, unsubstituted + 24 UDP-N-acetyl-alpha-D-glucosamine(2-) <-> 24 H+ + Palmitoyllipoteichoic acid (n=24), linked, N-acetyl-D-glucosamine + 24 UDP in the cytosol. palmitoyl-lipoteichoic acid synthesis (n=24), linked, N-acetylglucosamine substituted (EC 2.7.8.-), encoded by SSQ_RS15435.
- Anteisopentadecanoyllipoteichoic acid (n=24), linked, unsubstituted + 24 UDP-N-acetyl-alpha-D-glucosamine(2-) <-> Anteisopentadecanoyllipoteichoic acid (n=24), linked, N-acetyl-D-glucosamine + 24 H+ + 24 UDP in the cytosol. anteisopentadecanoyl-lipoteichoic acid synthesis (n=24), linked, N-acetylglucosamine substituted (EC 2.7.8.-), encoded by SSQ_RS15435.
- Isotetradecanoyllipoteichoic acid (n=24), linked, unsubstituted + 24 UDP-N-acetyl-alpha-D-glucosamine(2-) <-> 24 H+ + Isotetradecanoyllipoteichoic acid (n=24), linked, N-acetyl-D-glucosamine + 24 UDP in the cytosol. isotetradecanoyl-lipoteichoic acid synthesis (n=24), linked, N-acetylglucosamine substituted (EC 2.7.8.-), encoded by SSQ_RS15435.
- Isopentadecanoyllipoteichoic acid (n=24), linked, unsubstituted + 24 UDP-N-acetyl-alpha-D-glucosamine(2-) <-> 24 H+ + Isopentadecanoyllipoteichoic acid (n=24), linked, N-acetyl-D-glucosamine + 24 UDP in the cytosol. isopentadecanoyl-lipoteichoic acid synthesis (n=24), linked, N-acetylglucosamine substituted (EC 2.7.8.-), encoded by SSQ_RS15435.
- Isohexadecanoyllipoteichoic acid (n=24), linked, unsubstituted + 24 UDP-N-acetyl-alpha-D-glucosamine(2-) <-> 24 H+ + Isohexadecanoyllipoteichoic acid (n=24), linked, N-acetyl-D-glucosamine + 24 UDP in the cytosol. isohexadecanoyl-lipoteichoic acid synthesis (n=24), linked, N-acetylglucosamine substituted (EC 2.7.8.-), encoded by SSQ_RS15435.
- H+ + NADPH + UDP-N-acetyl-3-O-(1-carboxyvinyl)-D-glucosamine -> NADP+ + UDP-N-acetylmuramate in the cytosol. UDP-N-acetylenolpyruvoylglucosamine reductase (EC 1.1.1.158), encoded by SSQ_RS08410.
- L-alanine + ATP + UDP-N-acetylmuramate -> ADP + H+ + phosphate + UDP-N-acetylmuramoyl-L-alanine in the cytosol. UDP-N-acetylmuramoyl-L-alanine synthetase (EC 6.3.2.8), encoded by SSQ_RS12170.
- ATP + D-Glutamate + UDP-N-acetylmuramoyl-L-alanine -> ADP + H+ + phosphate + UDP-N-acetylmuramoyl-L-alanyl-D-glutamate in the cytosol. UDP-N-acetylmuramoyl-L-alanyl-D-glutamate synthetase (EC 6.3.2.9), encoded by SSQ_RS08960.
- meso-2,6-Diaminoheptanedioate + ATP + UDP-N-acetylmuramoyl-L-alanyl-D-glutamate -> ADP + H+ + phosphate + UDP-N-acetylmuramoyl-L-alanyl-D-gamma-glutamyl-meso-2,6-diaminopimelate in the cytosol. UDP-N-acetylmuramoyl-L-alanyl-D-glutamyl-meso-2,6-diaminopimelate synthetase (EC 6.3.2.13), no gene assigned.
- D-Alanyl-D-alanine + ATP + UDP-N-acetylmuramoyl-L-alanyl-D-gamma-glutamyl-meso-2,6-diaminopimelate -> ADP + H+ + phosphate + UDP-N-acetylmuramoyl-L-alanyl-D-glutamyl-meso-2,6-diaminopimeloyl-D-alanyl-D-alanine in the cytosol. UDP-N-acetylmuramoyl-L-alanyl-D-glutamyl-meso-2,6-diaminopimeloyl-D-alanyl-D-alanine synthetase (EC 6.3.2.15), no gene assigned.
- Farnesyl diphosphate + 8 Isopentenyl diphosphate -> 8 Diphosphate + Undecaprenyl diphosphate in the cytosol. Undecaprenyl diphosphate synthase (EC 2.5.1.31), encoded by SSQ_RS11630.

Genes: SSQ_RS15435, SSQ_RS08735, SSQ_RS08740, SSQ_RS08755, SSQ_RS08750, SSQ_RS08745, 1157488.3.864_5_4.peg, SSQ_RS08575, SSQ_RS14180, SSQ_RS04230, SSQ_RS08955, SSQ_RS10515, SSQ_RS16025, SSQ_RS13290, 1157488.3.180_3.peg, 1157488.3.1831_3.peg, SSQ_RS15410, SSQ_RS16690, SSQ_RS15380, SSQ_RS15385, SSQ_RS08965, SSQ_RS08960, SSQ_RS12170, SSQ_RS08410, SSQ_RS13645, SSQ_RS11630